traumatin and (Z)-3-hexen-1-yl acetate biosynthesis in an organism or community that the file does not name
Subsystem of filtered-Reactions.tbl (DriesClose/Validation-PaRMMoSaHN), a genome-scale metabolic model of an organism or community that the file does not name. It holds 4 reactions and 1 gene.

1. Ethanol:NADP+ oxidoreductase (rxn00536_c0), EC 1.1.1.2
   NADP + Ethanol ⇌ H+ + NADPH + Acetaldehyde  (cytosol)
   Genes: BPNJPA_10250

2. Glycerol:NADP+ oxidoreductase (rxn00765_c0), EC 1.1.1.2
   NADP + Glycerol ⇌ H+ + NADPH + D-Glyceraldehyde  (cytosol)
   Genes: BPNJPA_10250

3. indole-3-ethanol:NADP+ oxidoreductase (rxn01939_c0), EC 1.1.1.2
   NADP + Tryptophol ⇌ H+ + NADPH + Indoleacetaldehyde  (cytosol)
   Genes: BPNJPA_10250

4. 6-Hydroxyhexanoate:NADP+ oxidoreductase (rxn03546_c0), EC 1.1.1.2
   NADP + 6-Hydroxyhexanoate ⇌ H+ + NADPH + 6-Oxohexanoate  (cytosol)
   Genes: BPNJPA_10250